Cardiolipin Biosynthesis CL(13:0/a-15:0/17:0/18:2(9Z,11Z)) (SMP0196468)

Organism: Homo sapiens
Category: Metabolite Pathway / Metabolic

Description
Cardiolipin (CL) is an important component of the inner mitochondrial membrane where it constitutes about 20% of the total lipid composition. It is essential for the optimal function of numerous enzymes that are involved in mitochondrial energy metabolism (Wikipedia). Cardiolipin biosynthesis occurs mainly in the mitochondria, but there also exists an alternative synthesis route for CDP-diacylglycerol that takes place in the endoplasmic reticulum. This second route may supplement this pathway. All membrane-localized enzymes are coloured dark green in the image. First, dihydroxyacetone phosphate (or glycerone phosphate) from glycolysis is used by the cytosolic enzyme glycerol-3-phosphate dehydrogenase [NAD(+)] to synthesize sn-glycerol 3-phosphate. Second, the mitochondrial outer membrane enzyme glycerol-3-phosphate acyltransferase esterifies an acyl-group to the sn-1 position of sn-glycerol 3-phosphate to form 1-acyl-sn-glycerol 3-phosphate (lysophosphatidic acid or LPA). Third, the enzyme 1-acyl-sn-glycerol-3-phosphate acyltransferase converts LPA into phosphatidic acid (PA or 1,2-diacyl-sn-glycerol 3-phosphate) by esterifying an acyl-group to the sn-2 position of the glycerol backbone. PA is then transferred to the inner mitochondrial membrane to continue cardiolipin synthesis. Fourth, magnesium-dependent phosphatidate cytidylyltransferase catalyzes the conversion of PA into CDP-diacylglycerol. Fifth, CDP-diacylglycerol--glycerol-3-phosphate 3-phosphatidyltransferase synthesizes phosphatidylglycerophosphate (PGP). Sixth, phosphatidylglycerophosphatase and protein-tyrosine phosphatase dephosphorylates PGP to form phosphatidylglycerol (PG). Last, cardiolipin synthase catalyzes the synthesis of cardiolipin by transferring a phosphatidyl group from a second CDP-diacylglycerol to PG. It requires a divalent metal cation cofactor.

References
PMID 16678169, PMID 21173190, PMID 22409430, PMID 18238778, PMID 16460752, PMID 24549054, PMID 7772607, PMID 14702039, PMID 17974005